Nitrogen metabolism in Bartonella rochalimae ATCC BAA-1498
Subsystem of 685782.3 (emmamglass/ProbioticsAndWomensHealth), a genome-scale metabolic model of Bartonella rochalimae ATCC BAA-1498. It holds 5 reactions and 6 genes.
The model file names no subsystems; reactions are grouped by the subsystem or pathway that their identifiers have in BiGG, VMH, KEGG or MetaCyc, so a group may be only a fragment of its pathway.
Gene identifiers with a prefix, such as bara:BA1379B_009000, appear to be sequence matches in KEGG and can belong to other species.

1. ATP:carbamate phosphotransferase (rxn01016_c), EC 2.7.2.2
   Carbamate + ATP <-> ADP + Carbamoylphosphate  (cytosol)
   Genes: haxi:HAALTHF_04080n or bara:BA1379B_009000 or bara:BA1379B_009010

2. reduced ferredoxin:dinitrogen oxidoreductase (ATP-hydrolysing) (rxn06874_c), EC 1.18.6.1
   N2 + 8 Reducedferredoxin + 16 H2O + 16 ATP <-> 8 Oxidizedferredoxin + H2 + 16 ADP + 16 Phosphate + 2 NH3 + 6 H+  (cytosol)
   Genes: geo:Geob_2455

3. Nitrite Reductase (No-Forming) (rxn35316_c), EC 1.7.2.1
   Nitrite + H+ + Cytochrome c2+ <-> NO + H2O + Cytochrome c3+  (cytosol)
   Genes: bbet:F8237_02480

4. ammonia:ferricytochrome-c oxidoreductase (rxn03978_c), EC 1.7.2.2
   2 H2O + NH3 + 6 Cytochrome c3+ <-> 7 H+ + Nitrite + 6 Cytochrome c2+  (cytosol)
   Genes: prag:EKN56_20175

5. Nitric-Oxide:Oxidized Azurin Oxidoreductase (rxn05890_c), EC 1.7.2.1
   Oxidized azurin + H2O + NO <-> Reduced azurin + H+ + Nitrite  (cytosol)
   Genes: bbet:F8237_02480

Genes: haxi:HAALTHF_04080n, bara:BA1379B_009000, bara:BA1379B_009010, geo:Geob_2455, bbet:F8237_02480, prag:EKN56_20175